Glycolysis / Gluconeogenesis;Carbon fixation in an organism or community that the file does not name
Subsystem of Bdivergens1802A (maureencarey/paradigm), a genome-scale metabolic model of an organism or community that the file does not name. It holds 3 reactions and 2 genes.
The model file names no subsystems; reactions are grouped by the subsystem or pathway that their identifiers have in BiGG, VMH, KEGG or MetaCyc, so a group may be only a fragment of its pathway.

1. Phosphoglycerate kinase, chloroplast (PGKhc), EC 2.7.2.3
   3-Phospho-D-glyceroyl phosphate + ADP => 3-Phospho-D-glycerate + ATP  (cytoplasm)
   Genes: Bdiv_020720c-t42_1-p1
   Rhea 14804, 14802; KEGG R01512; MetaNetX MNXR102538

2. Phosphoglycerate kinase, flagellar (PGKfc), EC 2.7.2.3
   3-Phospho-D-glyceroyl phosphate + ADP => 3-Phospho-D-glycerate + ATP  (cytoplasm)
   Genes: Bdiv_020720c
   Rhea 14804, 14802; KEGG R01512; MetaNetX MNXR102538

3. Phosphoglycerate kinase, mitochondrial (PGKmc), EC 2.7.2.3
   3-Phospho-D-glyceroyl phosphate + ADP => 3-Phospho-D-glycerate + ATP  (cytoplasm)
   Genes: Bdiv_020720c
   Rhea 14804, 14802; KEGG R01512; MetaNetX MNXR102538